One subsystem of GCA_900200035.1 (dienerlab/2026_strain_course), a genome-scale metabolic model of an organism or community that the file does not name: 3 reactions and 1 gene.

1. NADPH:oxidized-thioredoxin oxidoreductase, EC 1.8.1.9
   H+ + NADPH + trdox → NADP + trdrd  (cytosol)
   Genes: FZTC01000015_1_856

2. L-cysteine,glutathione:NADP+ oxidoreductase (disulfide-forming), EC 1.8.1.9
   NADPH + S-Glutathionyl-L-cysteine → GSH + NADP + L-Cysteine  (cytosol)
   Genes: FZTC01000015_1_856

3. methaneselenol:NADP+ oxidoreductase, EC 1.8.1.9
   2 H+ + 2 NADPH + Methylselenic acid → 2 H2O + 2 NADP + Methaneselenol  (cytosol)
   Genes: FZTC01000015_1_856

Subsystem: thioredoxin pathway